Pyruvate metabolism I: anaplerotic reactions, PEP in Aromatoleum aromaticum EbN1
Subsystem of Azoarcus_sp._EbN1_SEED_model (yw595/SEED), a genome-scale metabolic model of Aromatoleum aromaticum EbN1. It holds 5 reactions and 8 genes.

- NADP + L-Malate => NADPH + CO2 + Pyruvate in the cytosol. (S)-Malate:NADP+ oxidoreductase(oxaloacetate-decarboxylating) (EC 1.1.1.39), encoded by (peg.1408) or (peg.2789).
- ATP + Phosphate + Pyruvate + H+ <=> PPi + AMP + Phosphoenolpyruvate in the cytosol. ATP:pyruvate,orthophosphate phosphotransferase (EC 2.7.9.1), encoded by peg.3186.
- ATP + Pyruvate <=> ADP + Phosphoenolpyruvate in the cytosol. ATP:pyruvate O2-phosphotransferase (EC 2.7.1.40), encoded by peg.1701.
- H2O + ATP + Pyruvate => Phosphate + AMP + Phosphoenolpyruvate + H+ in the cytosol. ATP:pyruvate,water phosphotransferase (EC 2.7.9.2), encoded by (peg.3286 and peg.3287) or (peg.3316).
- Oxaloacetate + GTP + H+ => CO2 + GDP + Phosphoenolpyruvate in the cytosol. GTP:oxaloacetate carboxy-lyase (transphosphorylating) (EC 4.1.1.32), encoded by peg.1406.